Path2Models BMID000000142746: Starch and sucrose metabolism
Organism: Pseudomonas aeruginosa DK2
21 reactions and 19 genes.
The model assigns no subsystems; reactions are grouped by the KEGG pathway of their KEGG reaction, so a group may be only a fragment of its pathway. Arrows are two-way because the pipeline did not curate directions.

1. alpha-D-Glucose 6-phosphate ketol-isomerase (MNXR35757_i), EC 5.3.1.9
   beta-D-fructofuranose 6-phosphate(2-) ⇌ alpha-D-glucose 6-phosphate(2-)  (intracellular)
   Genes: PADK2_25130
   KEGG R02740

2. alpha-D-Glucose 1-phosphate 1,6-phosphomutase (MNXR34277_i), EC 5.4.2.10, 5.4.2.2, 5.4.2.5, 5.4.2.6, 5.4.2.8
   alpha-D-glucose 6-phosphate(2-) ⇌ alpha-D-glucose 1-phosphate(2-)  (intracellular)
   Genes: PADK2_28345
   KEGG R00959

3. UTP:alpha-D-glucose-1-phosphate uridylyltransferase (MNXR37123_i), EC 2.7.7.9
   H(+) + diphosphate(3-) + UDP-D-glucose(2-) ⇌ H(+) + UTP (3-) + alpha-D-glucose 1-phosphate(2-)  (intracellular)
   Genes: PADK2_15530
   KEGG R00289

4. UDP-glucose glucophosphohydrolase (MNXR39729_i), EC 3.6.1.45, 3.6.1.8, 3.6.1.9
   H2O + UDP-D-glucose(2-) ⇌ 2 H(+) + UMP(2-) + alpha-D-glucose 1-phosphate(2-)  (intracellular)
   Genes: PADK2_21030
   KEGG R00287

5. 1,4-alpha-D-Glucan:orthophosphate alpha-D-glucosyltransferase (MNXR59323_i), EC 2.4.1.1
   linear maltodextrin + alpha-D-glucose 1-phosphate(2-) ⇌ starch + phosphate  (intracellular)
   Genes: PADK2_14945
   KEGG R02111, R06185

6. 1,4-alpha-D-Glucan:1,4-alpha-D-glucan 6-alpha-D-(1,4-alpha-D-glucano)-transferase (MNXR59322_i), EC 2.4.1.18
   linear maltodextrin ⇌ starch  (intracellular)
   Genes: PADK2_14900
   KEGG R02110, R06186

7. 1,4-alpha-D-Glucan glucanohydrolase (MNXR14946_i), EC 3.2.1.1
   starch ⇌ starch + H2O  (intracellular)
   Genes: PADK2_14905
   KEGG R02108, R06209

8. R09995 (MNXR61295_i)
   alpha,alpha-trehalose ⇌ starch  (intracellular)
   Genes: PADK2_14845 or PADK2_14855 or PADK2_14865
   KEGG R09995

9. ATP:alpha-D-glucose 6-phosphotransferase (MNXR14890_i), EC 2.7.1.1, 2.7.1.2
   H(+) + alpha-D-glucose 6-phosphate(2-) + ADP ⇌ ATP + alpha-D-glucose  (intracellular)
   Genes: PADK2_08365
   KEGG R01786

10. D-Glucoside glucohydrolase (MNXR59493_i), EC 3.2.1.21
   H2O + D-glucoside ⇌ a primary alcohol + alpha-D-glucose  (intracellular)
   Genes: PADK2_17065
   KEGG R03527

11. maltose glucohydrolase (MNXR14508_i), EC 3.2.1.20
   maltose + H2O ⇌ 2 alpha-D-glucose  (intracellular)
   Genes: PADK2_14850
   KEGG R00028, R06084

12. alpha-D-Glucose 6-phosphate phosphohydrolase (MNXR14892_i), EC 3.1.3.9
   H2O + alpha-D-glucose 6-phosphate(2-) ⇌ phosphate + alpha-D-glucose  (intracellular)
   Genes: PADK2_08365
   KEGG R01788

13. UDP-glucose:NAD+ 6-oxidoreductase (MNXR24865_i), EC 1.1.1.22
   H2O + UDP-D-glucose(2-) + 2 NAD(+) ⇌ 3 H(+) + 2 NADH(2-) + UDP-alpha-D-glucuronate(3-)  (intracellular)
   Genes: PADK2_06570 or PADK2_15535
   KEGG R00286

14. ATP:D-fructose 6-phosphotransferase (MNXR35952_i), EC 2.7.1.1, 2.7.1.4
   H(+) + ADP + beta-D-fructofuranose 6-phosphate(2-) ⇌ beta-D-fructofuranose + ATP  (intracellular)
   Genes: PADK2_13550
   KEGG R00760, R00867

15. cellobiose glucohydrolase (MNXR14507_i), EC 3.2.1.21
   H2O + cellobiose ⇌ 2 beta-D-glucose  (intracellular)
   Genes: PADK2_17065
   KEGG R00026

16. 1,4-beta-D-Glucan glucohydrolase (MNXR35780_i), EC 3.2.1.21
   H2O + Cellulose ⇌ beta-D-glucose + Cellulose  (intracellular)
   Genes: PADK2_17065
   KEGG R02887, R06077

17. alpha,alpha-trehalose glucohydrolase (MNXR5123_i), EC 3.2.1.28
   alpha,alpha-trehalose + H2O ⇌ 2 D-glucopyranose  (intracellular)
   Genes: PADK2_13190
   KEGG R00010, R06103

18. 1,4-alpha-D-Glucan:1,4-alpha-D-glucan 4-alpha-D-glycosyltransferase (MNXR59801_i), EC 2.4.1.25
   maltose ⇌ D-glucopyranose + linear maltodextrin  (intracellular)
   Genes: PADK2_14850
   KEGG R05196, R06069

19. ADP-glucose:1,4-alpha-D-glucan 4-alpha-D-glucosyltransferase (MNXR59368_i), EC 2.4.1.21
   linear maltodextrin + ADP ⇌ ADP-D-glucose + linear maltodextrin  (intracellular)
   Genes: PADK2_14840
   KEGG R02421, R06049

20. alpha-maltose 1-phosphate:(1->4)-alpha-D-glucan 4-alpha-D-maltosyltransferase (MNXR61294_i), EC 2.4.99.16
   linear maltodextrin + phosphate ⇌ alpha-maltose 1-phosphate + linear maltodextrin  (intracellular)
   Genes: PADK2_14910
   KEGG R09994

21. Maltose alpha-D-glucosylmutase (MNXR3648_i), EC 5.4.99.16, 5.4.99.6
   alpha,alpha-trehalose ⇌ maltose  (intracellular)
   Genes: PADK2_14905
   KEGG R01557, R06218

Genes: PADK2_25130, PADK2_28345, PADK2_08365, PADK2_15530, PADK2_06570, PADK2_15535, PADK2_13550, PADK2_21030, PADK2_17065, PADK2_14900, PADK2_13190, PADK2_14905, PADK2_14945, PADK2_14850, PADK2_14840, PADK2_14910, PADK2_14845, PADK2_14855, PADK2_14865